# Degradation of aromatic compounds - Thiobacillus denitrificans
KEGG pathway tbd01220
Organism: Thiobacillus denitrificans (Prokaryotes > Bacteria > Betaproteobacteria > Thiobacillus)
Genes are placed on KEGG's reference pathway by orthology. The organism may not use every step.
Class: Pathway map

Reactions:
- 2-Hydroxymuconate <=> gamma-Oxalocrotonate (R03966, EC 5.3.2.6). Catalysed by 4-oxalocrotonate tautomerase: Tbd_0702.
- 2-Hydroxy-5-methyl-cis,cis-muconate <=> 2-Oxo-5-methyl-cis-muconate (R05389, EC 5.3.2.6). Catalysed by 4-oxalocrotonate tautomerase: Tbd_0702.
- trans-Cinnamate => cis-3-(3-Carboxyethenyl)-3,5-cyclohexadiene-1,2-diol. trans-Cinnamate + Oxygen + NADH + H+ <=> cis-3-(3-Carboxyethenyl)-3,5-cyclohexadiene-1,2-diol + NAD+ (R06783, EC 1.14.12.19). Catalysed by 3-phenylpropionate/trans-cinnamate dioxygenase ferredoxin component: Tbd_0271.
- 2-Carboxy-2,5-dihydro-5-oxofuran-2-acetate => 2-Oxo-2,3-dihydrofuran-5-acetate. 2-Carboxy-2,5-dihydro-5-oxofuran-2-acetate <=> 2-Oxo-2,3-dihydrofuran-5-acetate + CO2 (R03470, EC 4.1.1.44). Catalysed by 4-carboxymuconolactone decarboxylase: Tbd_0657.
- Phenol => 4-Hydroxybenzoate. 4-Hydroxybenzoate <=> Phenol + CO2 (R01238, EC 4.1.1.61). Catalysed by flavin prenyltransferase: Tbd_0526.
- Phenylpropanoate => cis-3-(Carboxy-ethyl)-3,5-cyclo-hexadiene-1,2-diol. Phenylpropanoate + Oxygen + NADH + H+ <=> cis-3-(Carboxy-ethyl)-3,5-cyclo-hexadiene-1,2-diol + NAD+ (R06782, EC 1.14.12.19). Catalysed by 3-phenylpropionate/trans-cinnamate dioxygenase ferredoxin component: Tbd_0271.
